One subsystem of L_lactis_3A (DriesClose/Validation-PaRMMoSaHN), a genome-scale metabolic model of an organism or community that the file does not name: 4 reactions and 2 genes.

- CTP + L-Cysteine + 4-phosphopantothenate -> PPi + 2 H+ + CMP + (R)-4'-Phosphopantothenoyl-L-cysteine in the cytosol. (R)-4'-Phosphopantothenate:L-cysteine ligase (EC 6.3.2.5), no gene assigned.
- H+ + (R)-4'-Phosphopantothenoyl-L-cysteine -> CO2 + Phosphopantetheine in the cytosol. N-[(R)-4'-Phosphopantothenoyl]-L-cysteine carboxy-lyase (EC 4.1.1.36), encoded by EABAIN_02790.
- ATP + Phosphopantetheine <-> PPi + Dephospho-CoA in the cytosol. ATP:pantetheine-4'-phosphate adenylyltransferase (EC 2.7.7.3), encoded by EABAIN_11880.
- ATP + L-Cysteine + 4-phosphopantothenate -> PPi + 2 H+ + AMP + (R)-4'-Phosphopantothenoyl-L-cysteine in the cytosol. (R)-4'-Phosphopantothenate:L-cysteine ligase (EC 6.3.2.5), no gene assigned.

Subsystem: coenzyme A biosynthesis III (archaea)